Pathway: Fatty acid metabolism - Borrelia duttonii
KEGG pathway bdu01212
Organism: Borrelia duttonii (Prokaryotes > Bacteria > Spirochaetota > Borrelia)
Derived from the reference map by orthology, which does not show that the pathway is active here.
Class: Pathway map

Reactions:
* 3-Oxohexanoyl-CoA <=> Butanoyl-CoA + Acetyl-CoA. Acetyl-CoA + Butanoyl-CoA <=> CoA + 3-Oxohexanoyl-CoA (R01177, EC 2.3.1.9). Catalysed by acetyl-CoA C-acetyltransferase: fadA (BDU_112).
* Acetoacetyl-CoA <=> Acetyl-CoA. 2 Acetyl-CoA <=> CoA + Acetoacetyl-CoA (R00238, EC 2.3.1.9). Catalysed by acetyl-CoA C-acetyltransferase: fadA.
* Hexadecanoic acid => Palmitoyl-CoA. ATP + Hexadecanoic acid + CoA <=> AMP + Palmitoyl-CoA + Diphosphate (R01280, EC 6.2.1.3). Catalysed by long-chain-fatty-acid---CoA ligase: BDU_141, BDU_594.

Modules complete in this genome:
* beta-Oxidation, acyl-CoA synthesis (M00086)
